Path2Models BMID000000142636: beta-Alanine metabolism
Organism: Corynebacterium pseudotuberculosis 258
2 reactions and 2 genes.
The model assigns no subsystems; reactions are grouped by the KEGG pathway of their KEGG reaction, so a group may be only a fragment of its pathway. Arrows are two-way because the pipeline did not curate directions.

reaction | equation | compartment | EC | gene rule | PMID
3-Hydroxypropionyl-CoA hydro-lyase | H2O + acryloyl-CoA(4-) <-> 3-hydroxypropanoyl-CoA(4-) | intracellular | 4.2.1.116, 4.2.1.17 | Cp258_0616 | -
(R)-Pantoate:beta-alanine ligase (AMP-forming) | H(+) + diphosphate(3-) + AMP + (R)-pantothenate <-> beta-alanine zwitterion + ATP + (R)-pantoate | intracellular | 6.3.2.1 | Cp258_1801 | -